A KEGG organism pathway
Organism: Bifidobacterium longum subsp. longum JDM301 (Prokaryotes > Bacteria > Actinomycetota > Bifidobacterium)
Derived from the reference map by orthology, which does not show that the pathway is active here.

[Genes]
- BLJ_0644: sulfur carrier protein [K03154]
- BLJ_1224: aminotransferase, class V [K04487; EC 2.8.1.7]

This pathway is Sulfur relay system - Bifidobacterium longum subsp. longum JDM301.
KEGG pathway bll04122
Class: Genetic Information Processing > Folding, sorting and degradation
